Skeletal Muscle ['T1(81384)'] (ACabbia/tissueModels-distance): O-Glycan biosynthesis
Organism: an organism or community that the file does not name
7 reactions and 20 genes.
The model file names no subsystems; reactions are grouped by the subsystem or pathway that their identifiers have in BiGG, VMH, KEGG or MetaCyc, so a group may be only a fragment of its pathway.

1. GalNAc transferase, Golgi apparatus (GALNTg)
   protein-linked serine or threonine residue (O-glycosylation site) + UDP-N-acetyl-D-galactosamine(2-) => 0.2 Tn antigen + proton + UDP(3-)  (Golgi apparatus)
   Genes: HGNC:19873 or HGNC:19875 or HGNC:19877 or HGNC:21531 or HGNC:22946 or HGNC:23242 or HGNC:4123 or HGNC:4124 or HGNC:4125 or HGNC:4126 or HGNC:4127 or HGNC:4128 or HGNC:4129 or HGNC:4130 or HGNC:4131

2. Core 3 beta-GlcNAc-transferase, Golgi apparatus (CORE3GTg), EC 2.4.1.147
   Tn antigen + UDP-N-acetyl-alpha-D-glucosamine(2-) => Core 3 + proton + UDP(3-)  (Golgi apparatus)
   Genes: HGNC:24141

3. Core 4 beta6-GalNAc-transferase, Golgi apparatus (CORE4GTg), EC 2.4.1.148
   Core 3 + UDP-N-acetyl-alpha-D-glucosamine(2-) => Core 4 + proton + UDP(3-)  (Golgi apparatus)
   Genes: HGNC:4205

4. Core 6 beta-GlcNAc-transferase A, Golgi apparatus (CORE6GTg)
   Tn antigen + UDP-N-acetyl-alpha-D-glucosamine(2-) => Core 6 + proton + UDP(3-)  (Golgi apparatus)
   Genes: HGNC:4203

5. N-acetylgalactosamine 4-beta-galactosyltransferase, Golgi apparatus (N4Tg)
   Core 6 + UDP-D-galactose(2-) => F1alpha + proton + UDP(3-)  (Golgi apparatus)

6. N-acetylgalactosamine 3-beta-galactosyltransferase, Golgi apparatus (N3Tg), EC 2.4.1.122
   Tn antigen + UDP-D-galactose(2-) => T antigen (core 1) + proton + UDP(3-)  (Golgi apparatus)
   Genes: HGNC:24337

7. Core 2 acetylglucosaminyltransferase, Golgi apparatus (CORE2GTg), EC 2.4.1.102
   T antigen (core 1) + UDP-N-acetyl-alpha-D-glucosamine(2-) => Core 2 + proton + UDP(3-)  (Golgi apparatus)
   Genes: HGNC:17973 or HGNC:4203 or HGNC:4205

Genes: HGNC:17973, HGNC:4203, HGNC:4205, HGNC:24141, HGNC:19873, HGNC:19875, HGNC:19877, HGNC:21531, HGNC:22946, HGNC:23242, HGNC:4123, HGNC:4124, HGNC:4125, HGNC:4126, HGNC:4127, HGNC:4128, HGNC:4129, HGNC:4130, HGNC:4131, HGNC:24337